One subsystem of Anaerotruncus_SEED_model (itsamit/BovineGut), a genome-scale metabolic model of an organism or community that the file does not name: 18 reactions and 24 genes.
The model file names no subsystems; reactions are grouped by the subsystem or pathway that their identifiers have in BiGG, VMH, KEGG or MetaCyc, so a group may be only a fragment of its pathway.

- Acetyl-CoA + L-Serine -> CoA + O-Acetyl-L-serine in the cytosol_0. acetyl CoA L serine O acetyltransferase (EC 2.3.1.30), encoded by fig|6666666.1104744.peg.2380 or fig|6666666.1104744.peg.2744.
- H2S + O-Acetyl-L-serine -> Acetate + L-Cysteine in the cytosol_0. O3 acetyl L serine hydrogen sulfide 2 amino 2 carboxyethyltransferase (EC 2.5.1.47, 2.5.1.65), encoded by fig|6666666.1104744.peg.88 or fig|6666666.1104744.peg.2106 or fig|6666666.1104744.peg.2042.
- H2O + L-Cysteine -> NH3 + Pyruvate + H+ + H2S in the cytosol_0. L Cysteine hydrogen sulfide lyase deaminating pyruvate forming (EC 4.1.99.1, 4.4.1.1, 4.4.1.28), encoded by fig|6666666.1104744.peg.2629.
- Sulfite + Mercaptopyruvate <-> Pyruvate + H2S2O3 in the cytosol_0. 3-Mercaptopyruvate:cyanide sulfurtransferase (EC 2.8.1.2), encoded by fig|6666666.1104744.peg.1836.
- H2S2O3 + O-Acetyl-L-homoserine + trdrd -> Acetate + H+ + Sulfite + Homocysteine + trdox in the cytosol_0. O acetyl L homoserine acetate lyase L homocysteine forming, encoded by fig|6666666.1104744.peg.2889 or fig|6666666.1104744.peg.675 or fig|6666666.1104744.peg.2802 or fig|6666666.1104744.peg.3182.
- Homocysteine + 5-Methyltetrahydropteroyltri-L-glutamate <-> L-Methionine + Tetrahydropteroyltri-L-glutamate in the cytosol_0. 5 Methyltetrahydropteroyltri L glutamate L homocysteine S methyltransferase (EC 2.1.1.14), encoded by fig|6666666.1104744.peg.2632.
- H2O + ATP + L-Methionine <-> Phosphate + PPi + S-Adenosyl-L-methionine + H+ in the cytosol_0. ATP L methionine S adenosyltransferase (EC 2.5.1.6), encoded by fig|6666666.1104744.peg.3320.
- S-Adenosyl-L-methionine + H+ -> CO2 + S-Adenosylmethioninamine in the cytosol_0. S adenosyl L methionine carboxy lyase 5 deoxy 5 adenosyl3 aminopropylmethylsulfonium forming (EC 4.1.1.50), encoded by fig|6666666.1104744.peg.1339.
- Putrescine + S-Adenosylmethioninamine -> H+ + 5-Methylthioadenosine + Spermidine in the cytosol_0. S-Adenosylmethioninamine:putrescine 3-aminopropyltransferase (EC 2.5.1.16), encoded by fig|6666666.1104744.peg.1346.
- H2O + 5-Methylthioadenosine <-> Adenine + 5-Methylthio-D-ribose in the cytosol_0. Methylthioadenosine methylthioribohydrolase (EC 3.2.2.16, 3.2.2.9), encoded by (fig|6666666.1104744.peg.3396 or fig|6666666.1104744.peg.1739) and (fig|6666666.1104744.peg.3396 or fig|6666666.1104744.peg.1739).
- H2O + S-Adenosyl-homocysteine <-> Adenine + S-Ribosylhomocysteine in the cytosol_0. S-Adenosyl-L-homocysteine homocysteinylribohydrolase (EC 3.2.2.9), encoded by (fig|6666666.1104744.peg.1739 or fig|6666666.1104744.peg.3396) and (fig|6666666.1104744.peg.3396 or fig|6666666.1104744.peg.1739).
- Homocysteine + 5-Methyltetrahydrofolate <-> L-Methionine + Tetrahydrofolate in the cytosol_0. 5-Methyltetrahydrofolate:L-homocysteine S-methyltransferase (EC 2.1.1.13), encoded by fig|6666666.1104744.peg.4027 or fig|6666666.1104744.peg.4028.
- H2O + S-Adenosyl-homocysteine <-> Homocysteine + Adenosine in the cytosol_0. S-Adenosyl-L-homocysteine hydrolase (EC 3.3.1.1), encoded by fig|6666666.1104744.peg.2968 or fig|6666666.1104744.peg.982.
- H2S + O-Succinyl-L-homoserine -> Succinate + Homocysteine in the cytosol_0. O4 succinyl L homoserine hydrogen sulfide S 3 amino 3 carboxypropyltransferase (EC 2.5.1.-, 2.5.1.48), encoded by fig|6666666.1104744.peg.3182 or fig|6666666.1104744.peg.2889 or fig|6666666.1104744.peg.2802 or fig|6666666.1104744.peg.675.
- H2S + O-Acetyl-L-homoserine -> Acetate + Homocysteine in the cytosol_0. O acetyl L homoserine hydrogen sulfide S 3 amino 3 carboxypropyltransferase (EC 2.5.1.49, 4.2.99.10), encoded by fig|6666666.1104744.peg.3182 or fig|6666666.1104744.peg.675 or fig|6666666.1104744.peg.2802 or fig|6666666.1104744.peg.2889.
- Acetyl-CoA + L-Homoserine -> CoA + O-Acetyl-L-homoserine in the cytosol_0. Acetyl-CoA:L-homoserine O-acetyltransferase (EC 2.3.1.31), encoded by fig|6666666.1104744.peg.2242.
- Succinyl-CoA + L-Homoserine -> CoA + O-Succinyl-L-homoserine in the cytosol_0. Succinyl-CoA:L-homoserine O-succinyltransferase (EC 2.3.1.46), encoded by fig|6666666.1104744.peg.2621 or fig|6666666.1104744.peg.2208.
- H2O + (2R)-2-azaniumyl-4-{[(2R)-2-azaniumyl-2-carboxylatoethyl]sulfanyl}butanoate -> NH3 + Pyruvate + Homocysteine in the cytosol_0. L-cystathionine L-homocysteine-lyase (deaminating; pyruvate-forming) (EC 4.4.1.8), no gene assigned.

Subsystem: Cysteine and methionine metabolism